protein (wtscott31/megasphaera-mjr8396c-gem), a genome-scale metabolic model of an organism or community that the file does not name: subsystems with one or two reactions (part 1 of 2)

PPI-HYD
1. diphosphate phosphohydrolase (rxn00001_c0), EC 3.6.1.1
   H2O + PPi => 2 Phosphate + H+  (cytosol)
   Genes: WP_034984718.1
2. Triphosphate phosphohydrolase (rxn00106_c0), EC 3.6.1.1
   H2O + Triphosphate => PPi + Phosphate + H+  (cytosol)
   Genes: WP_034984718.1

glycolate and glyoxylate degradation I
1. glyoxylate carboxy-lyase (dimerizing; tartronate-semialdehyde-forming) (rxn00010_c0), EC 4.1.1.47
   H+ + 2 Glyoxalate => CO2 + Tartronate semialdehyde  (cytosol)
   Genes: WP_148304126.1
2. ATP:(R)-glycerate 2-phosphotransferase (rxn08647_c0), EC 2.7.1.165
   ATP + Glycerate => H+ + ADP + 2-Phospho-D-glycerate  (cytosol)
   Genes: WP_038444851.1

pyruvate fermentation to acetoin III
1. pyruvate:thiamin diphosphate acetaldehydetransferase (decarboxylating) (rxn00011_c0), EC 2.2.1.6
   H+ + Pyruvate + TPP => CO2 + 2-Hydroxyethyl-ThPP  (cytosol)
   Genes: WP_148304126.1
2. 4-Methyl-2-oxopentanoate decarboxylase (rxn13209_c0), EC 4.1.1.72
   H+ + 4MOP => CO2 + 3-Methylbutanal  (cytosol)

NA-F0F1ATPSYN
1. ATP phosphohydrolase (protein-secreting) (rxn00062_c0), EC 7.1.2.2
   H2O + ATP => Phosphate + H+ + ADP  (cytosol)
   Genes: WP_038445151.1 or WP_003806539.1
2. Na+ F1FO ATP synthase (rxn90055_c0), EC 7.2.2.1
   Phosphate [cytosol] + H+ [cytosol] + ADP [cytosol] + 4 Na+ [extracellular space] => H2O [cytosol] + ATP [cytosol] + 4 Na+ [cytosol]
   Genes: WP_038445151.1

PI-ABC-TRANS
1. ATP phosphohydrolase (protein-secreting) (rxn00062_c0), EC 7.1.2.2
   H2O + ATP => Phosphate + H+ + ADP  (cytosol)
   Genes: WP_038445151.1 or WP_003806539.1
2. phosphate-transporting ATPase (rxn05145_c0), EC 7.3.2.1
   H2O [cytosol] + ATP [cytosol] + Phosphate [extracellular space] => 2 Phosphate [cytosol] + H+ [cytosol] + ADP [cytosol]
   Genes: WP_003807851.1 or WP_003807858.1 or WP_003810708.1

arsenate detoxification III (mycothiol)
1. ATP phosphohydrolase (protein-secreting) (rxn00062_c0), EC 7.1.2.2
   H2O + ATP => Phosphate + H+ + ADP  (cytosol)
   Genes: WP_038445151.1 or WP_003806539.1

poly(ribitol phosphate) wall teichoic acid biosynthesis I (B. subtilis)
1. ATP phosphohydrolase (protein-secreting) (rxn00062_c0), EC 7.1.2.2
   H2O + ATP => Phosphate + H+ + ADP  (cytosol)
   Genes: WP_038445151.1 or WP_003806539.1

poly(ribitol phosphate) wall teichoic acid biosynthesis II (S. aureus)
1. ATP phosphohydrolase (protein-secreting) (rxn00062_c0), EC 7.1.2.2
   H2O + ATP => Phosphate + H+ + ADP  (cytosol)
   Genes: WP_038445151.1 or WP_003806539.1

poly(3-O-beta-D-glucopyranosyl-N-acetylgalactosamine 1-phosphate) wall teichoic acid biosynthesis
1. ATP phosphohydrolase (protein-secreting) (rxn00062_c0), EC 7.1.2.2
   H2O + ATP => Phosphate + H+ + ADP  (cytosol)
   Genes: WP_038445151.1 or WP_003806539.1

arsenate detoxification II
1. ATP phosphohydrolase (protein-secreting) (rxn00062_c0), EC 7.1.2.2
   H2O + ATP => Phosphate + H+ + ADP  (cytosol)
   Genes: WP_038445151.1 or WP_003806539.1

molybdenum cofactor biosynthesis
1. ATP phosphohydrolase (protein-secreting) (rxn00062_c0), EC 7.1.2.2
   H2O + ATP => Phosphate + H+ + ADP  (cytosol)
   Genes: WP_038445151.1 or WP_003806539.1
2. ATP phosphohydrolase (molybdate-importing) (rxn05619_c0), EC 3.6.3.29, 3.A.1.8.-
   H2O [cytosol] + ATP [cytosol] + Molybdate [extracellular space] => Phosphate [cytosol] + H+ [cytosol] + ADP [cytosol] + Molybdate [cytosol]

roxarsone degradation I
1. ATP phosphohydrolase (protein-secreting) (rxn00062_c0), EC 7.1.2.2
   H2O + ATP => Phosphate + H+ + ADP  (cytosol)
   Genes: WP_038445151.1 or WP_003806539.1

arsenate detoxification I
1. ATP phosphohydrolase (protein-secreting) (rxn00062_c0), EC 7.1.2.2
   H2O + ATP => Phosphate + H+ + ADP  (cytosol)
   Genes: WP_038445151.1 or WP_003806539.1
2. phosphate-transporting ATPase (rxn05145_c0), EC 7.3.2.1
   H2O [cytosol] + ATP [cytosol] + Phosphate [extracellular space] => 2 Phosphate [cytosol] + H+ [cytosol] + ADP [cytosol]
   Genes: WP_003807851.1 or WP_003807858.1 or WP_003810708.1

PWY-8421
1. ATP phosphohydrolase (protein-secreting) (rxn00062_c0), EC 7.1.2.2
   H2O + ATP => Phosphate + H+ + ADP  (cytosol)
   Genes: WP_038445151.1 or WP_003806539.1

PWY-8422
1. ATP phosphohydrolase (protein-secreting) (rxn00062_c0), EC 7.1.2.2
   H2O + ATP => Phosphate + H+ + ADP  (cytosol)
   Genes: WP_038445151.1 or WP_003806539.1

PWY-8423
1. ATP phosphohydrolase (protein-secreting) (rxn00062_c0), EC 7.1.2.2
   H2O + ATP => Phosphate + H+ + ADP  (cytosol)
   Genes: WP_038445151.1 or WP_003806539.1

PWY2B4Q-9
1. ATP phosphohydrolase (protein-secreting) (rxn00062_c0), EC 7.1.2.2
   H2O + ATP => Phosphate + H+ + ADP  (cytosol)
   Genes: WP_038445151.1 or WP_003806539.1

poly(glycerol phosphate) wall teichoic acid biosynthesis
1. ATP phosphohydrolase (protein-secreting) (rxn00062_c0), EC 7.1.2.2
   H2O + ATP => Phosphate + H+ + ADP  (cytosol)
   Genes: WP_038445151.1 or WP_003806539.1

L-glutamine degradation II
1. L-Glutamate:NADP+ oxidoreductase (transaminating) (rxn00085_c0), EC 1.4.1.13
   H+ + NADPH + 2-Oxoglutarate + L-Glutamine => NADP + 2 L-Glutamate  (cytosol)
   Genes: WP_035011052.1 and WP_038444420.1
2. L-Glutamate:NADP+ oxidoreductase (deaminating) (rxn00184_c0), EC 1.4.1.3, 1.4.1.4
   H2O + NADP + L-Glutamate <=> H+ + NADPH + 2-Oxoglutarate + NH3  (cytosol)
   Genes: (WP_035011052.1 and WP_038444420.1) or WP_003807188.1

NAD biosynthesis III (from nicotinamide)
1. ATP:nicotinamide-nucleotide adenylyltransferase (rxn00105_c0), EC 2.7.7.18
   ATP + Nicotinamide ribonucleotide <=> PPi + NAD  (cytosol)
   Genes: WP_003810221.1
2. ATP:nicotinamide-nucleotide adenylyltransferase (rxn02155_c0), EC 2.7.7.18
   ATP + Nicotinate ribonucleotide <=> PPi + Deamido-NAD  (cytosol)
   Genes: WP_003810221.1

NAD salvage pathway IV (from nicotinamide riboside)
1. ATP:nicotinamide-nucleotide adenylyltransferase (rxn00105_c0), EC 2.7.7.18
   ATP + Nicotinamide ribonucleotide <=> PPi + NAD  (cytosol)
   Genes: WP_003810221.1
2. ATP:nicotinamide-nucleotide adenylyltransferase (rxn02155_c0), EC 2.7.7.18
   ATP + Nicotinate ribonucleotide <=> PPi + Deamido-NAD  (cytosol)
   Genes: WP_003810221.1

guadinomine B biosynthesis
1. Carbon-dioxide:ammonia ligase (ADP-forming,carbamate-phosphorylating) (rxn00113_c0), EC 6.3.4.16
   H2O + CO2 + 2 ATP + NH3 => Phosphate + 3 H+ + 2 ADP + Carbamoylphosphate  (cytosol)
   Genes: WP_038444281.1

L-methionine degradation I (to L-homocysteine)
1. ATP:L-methionine S-adenosyltransferase (rxn00126_c0), EC 2.5.1.6
   H2O + ATP + L-Methionine => PPi + Phosphate + H+ + S-Adenosyl-L-methionine  (cytosol)
   Genes: WP_021913947.1
2. ATP:L-selenomethione S-adenosyltransferase (rxn03264_c0), EC 2.5.1.6
   H2O + ATP + Selenomethionine => PPi + Phosphate + H+ + Se-Adenosylselenomethionine  (cytosol)
   Genes: WP_021913947.1

S-adenosyl-L-methionine biosynthesis
1. ATP:L-methionine S-adenosyltransferase (rxn00126_c0), EC 2.5.1.6
   H2O + ATP + L-Methionine => PPi + Phosphate + H+ + S-Adenosyl-L-methionine  (cytosol)
   Genes: WP_021913947.1
2. ATP:L-selenomethione S-adenosyltransferase (rxn03264_c0), EC 2.5.1.6
   H2O + ATP + Selenomethionine => PPi + Phosphate + H+ + Se-Adenosylselenomethionine  (cytosol)
   Genes: WP_021913947.1

reductive monocarboxylic acid cycle
1. Acetyl-CoA:formate C-acetyltransferase (rxn00157_c0), EC 2.3.1.54
   Pyruvate + CoA => Acetyl-CoA + Formate  (cytosol)
   Genes: WP_033499672.1
2. propanoyl-CoA:formate C-propanoyltransferase (rxn04794_c0), EC 2.3.1.-, 2.3.1.54
   CoA + 2-Oxobutyrate => Formate + Propionyl-CoA  (cytosol)
   Genes: WP_033499672.1

gentisate degradation II
1. (R)-Malate:NAD+ oxidoreductase (decarboxylating) (rxn00160_c0), EC 1.1.1.83
   NAD + D-Malate => CO2 + Pyruvate + NADH  (cytosol)
   Genes: WP_038444895.1

D-malate degradation
1. (R)-Malate:NAD+ oxidoreductase (decarboxylating) (rxn00160_c0), EC 1.1.1.83
   NAD + D-Malate => CO2 + Pyruvate + NADH  (cytosol)
   Genes: WP_038444895.1

L-serine degradation
1. L-serine ammonia-lyase (rxn00165_c0), EC 4.3.1.19
   L-Serine => Pyruvate + NH3  (cytosol)
   Genes: WP_038445225.1
2. 2-iminopropanoate deaminase (rxn44493_c0), EC 3.5.99.10
   H2O + 2-iminiopropanoate => Pyruvate + NH3  (cytosol)

2-aminoethylphosphonate degradation I
1. acetaldehyde:NAD+ oxidoreductase (CoA-acetylating) (rxn00171_c0), EC 1.2.1.10
   NAD + CoA + Acetaldehyde <=> H+ + NADH + Acetyl-CoA  (cytosol)
   Genes: WP_038444075.1
2. butanal:NAD+ oxidoreductase (CoA-acylating) (rxn00869_c0), EC 1.2.1.10
   NAD + CoA + Butanal <=> H+ + NADH + Butyryl-CoA  (cytosol)
   Genes: WP_038444075.1

2-hydroxypenta-2,4-dienoate degradation
1. acetaldehyde:NAD+ oxidoreductase (CoA-acetylating) (rxn00171_c0), EC 1.2.1.10
   NAD + CoA + Acetaldehyde <=> H+ + NADH + Acetyl-CoA  (cytosol)
   Genes: WP_038444075.1
2. butanal:NAD+ oxidoreductase (CoA-acylating) (rxn00869_c0), EC 1.2.1.10
   NAD + CoA + Butanal <=> H+ + NADH + Butyryl-CoA  (cytosol)
   Genes: WP_038444075.1

triethylamine degradation
1. acetaldehyde:NAD+ oxidoreductase (CoA-acetylating) (rxn00171_c0), EC 1.2.1.10
   NAD + CoA + Acetaldehyde <=> H+ + NADH + Acetyl-CoA  (cytosol)
   Genes: WP_038444075.1
2. butanal:NAD+ oxidoreductase (CoA-acylating) (rxn00869_c0), EC 1.2.1.10
   NAD + CoA + Butanal <=> H+ + NADH + Butyryl-CoA  (cytosol)
   Genes: WP_038444075.1

2-deoxy-D-ribose degradation I
1. acetaldehyde:NAD+ oxidoreductase (CoA-acetylating) (rxn00171_c0), EC 1.2.1.10
   NAD + CoA + Acetaldehyde <=> H+ + NADH + Acetyl-CoA  (cytosol)
   Genes: WP_038444075.1
2. butanal:NAD+ oxidoreductase (CoA-acylating) (rxn00869_c0), EC 1.2.1.10
   NAD + CoA + Butanal <=> H+ + NADH + Butyryl-CoA  (cytosol)
   Genes: WP_038444075.1

sulfoacetaldehyde degradation IV
1. acetaldehyde:NAD+ oxidoreductase (CoA-acetylating) (rxn00171_c0), EC 1.2.1.10
   NAD + CoA + Acetaldehyde <=> H+ + NADH + Acetyl-CoA  (cytosol)
   Genes: WP_038444075.1
2. butanal:NAD+ oxidoreductase (CoA-acylating) (rxn00869_c0), EC 1.2.1.10
   NAD + CoA + Butanal <=> H+ + NADH + Butyryl-CoA  (cytosol)
   Genes: WP_038444075.1

sulfoacetaldehyde degradation I
1. acetyl-CoA:phosphate acetyltransferase (rxn00173_c0), EC 2.3.1.8
   Phosphate + Acetyl-CoA <=> CoA + Acetylphosphate  (cytosol)
   Genes: WP_038444392.1
2. acetyl-phosphate:sulfite S-acetyltransferase (acyl-phosphate hydrolysing, 2-oxoethyl-forming) (rxn03923_c0), EC 2.3.3.15
   Phosphate + Sulfoacetaldehyde => Acetylphosphate + Sulfite  (cytosol)
   Genes: WP_148304126.1

sulfolactate degradation II
1. acetyl-CoA:phosphate acetyltransferase (rxn00173_c0), EC 2.3.1.8
   Phosphate + Acetyl-CoA <=> CoA + Acetylphosphate  (cytosol)
   Genes: WP_038444392.1
2. acetyl-phosphate:sulfite S-acetyltransferase (acyl-phosphate hydrolysing, 2-oxoethyl-forming) (rxn03923_c0), EC 2.3.3.15
   Phosphate + Sulfoacetaldehyde => Acetylphosphate + Sulfite  (cytosol)
   Genes: WP_148304126.1

L-alanine degradation II (to D-lactate)
1. L-Glutamate:NAD+ oxidoreductase (deaminating) (rxn00182_c0), EC 1.4.1.3
   H2O + NAD + L-Glutamate <=> H+ + NADH + 2-Oxoglutarate + NH3  (cytosol)
   Genes: WP_003807188.1
2. L-Alanine:2-oxoglutarate aminotransferase (rxn00191_c0), EC 2.6.1.2
   2-Oxoglutarate + L-Alanine <=> Pyruvate + L-Glutamate  (cytosol)
   Genes: WP_003809207.1

L-glutamate degradation I
1. L-Glutamate:NAD+ oxidoreductase (deaminating) (rxn00182_c0), EC 1.4.1.3
   H2O + NAD + L-Glutamate <=> H+ + NADH + 2-Oxoglutarate + NH3  (cytosol)
   Genes: WP_003807188.1

L-glutamate biosynthesis II
1. L-Glutamate:NAD+ oxidoreductase (deaminating) (rxn00182_c0), EC 1.4.1.3
   H2O + NAD + L-Glutamate <=> H+ + NADH + 2-Oxoglutarate + NH3  (cytosol)
   Genes: WP_003807188.1
2. L-Glutamate:NADP+ oxidoreductase (deaminating) (rxn00184_c0), EC 1.4.1.3, 1.4.1.4
   H2O + NADP + L-Glutamate <=> H+ + NADPH + 2-Oxoglutarate + NH3  (cytosol)
   Genes: (WP_035011052.1 and WP_038444420.1) or WP_003807188.1

4-aminobutanoate degradation V
1. L-Glutamate:NAD+ oxidoreductase (deaminating) (rxn00182_c0), EC 1.4.1.3
   H2O + NAD + L-Glutamate <=> H+ + NADH + 2-Oxoglutarate + NH3  (cytosol)
   Genes: WP_003807188.1

L-glutamate degradation X
1. L-Glutamate:NAD+ oxidoreductase (deaminating) (rxn00182_c0), EC 1.4.1.3
   H2O + NAD + L-Glutamate <=> H+ + NADH + 2-Oxoglutarate + NH3  (cytosol)
   Genes: WP_003807188.1
2. L-Glutamate:NADP+ oxidoreductase (deaminating) (rxn00184_c0), EC 1.4.1.3, 1.4.1.4
   H2O + NADP + L-Glutamate <=> H+ + NADPH + 2-Oxoglutarate + NH3  (cytosol)
   Genes: (WP_035011052.1 and WP_038444420.1) or WP_003807188.1

ethene biosynthesis IV (engineered)
1. L-Glutamate:NAD+ oxidoreductase (deaminating) (rxn00182_c0), EC 1.4.1.3
   H2O + NAD + L-Glutamate <=> H+ + NADH + 2-Oxoglutarate + NH3  (cytosol)
   Genes: WP_003807188.1

L-glutamate biosynthesis III
1. L-Glutamate:NADP+ oxidoreductase (deaminating) (rxn00184_c0), EC 1.4.1.3, 1.4.1.4
   H2O + NADP + L-Glutamate <=> H+ + NADPH + 2-Oxoglutarate + NH3  (cytosol)
   Genes: (WP_035011052.1 and WP_038444420.1) or WP_003807188.1

L-alanine biosynthesis II
1. L-Alanine:2-oxoglutarate aminotransferase (rxn00191_c0), EC 2.6.1.2
   2-Oxoglutarate + L-Alanine <=> Pyruvate + L-Glutamate  (cytosol)
   Genes: WP_003809207.1

PWY-8189
1. L-Alanine:2-oxoglutarate aminotransferase (rxn00191_c0), EC 2.6.1.2
   2-Oxoglutarate + L-Alanine <=> Pyruvate + L-Glutamate  (cytosol)
   Genes: WP_003809207.1

trans-4-hydroxy-L-proline degradation II
1. 2,5-dioxopentanoate:NADP+ 5-oxidoreductase (rxn00196_c0), EC 1.2.1.3
   H2O + NADP + 2,5-Dioxopentanoate <=> 2 H+ + NADPH + 2-Oxoglutarate  (cytosol)
   Genes: WP_038444075.1

L-arabinose degradation III
1. 2,5-dioxopentanoate:NADP+ 5-oxidoreductase (rxn00196_c0), EC 1.2.1.3
   H2O + NADP + 2,5-Dioxopentanoate <=> 2 H+ + NADPH + 2-Oxoglutarate  (cytosol)
   Genes: WP_038444075.1
2. L-Arabinonate hydro-lyase (rxn01828_c0), EC 4.2.1.25
   L-Arabinonate => H2O + 2-Dehydro-3-deoxy-L-pentonate  (cytosol)
   Genes: WP_003808620.1

D-galacturonate degradation II
1. 2,5-dioxopentanoate:NADP+ 5-oxidoreductase (rxn00196_c0), EC 1.2.1.3
   H2O + NADP + 2,5-Dioxopentanoate <=> 2 H+ + NADPH + 2-Oxoglutarate  (cytosol)
   Genes: WP_038444075.1

D-galactarate degradation II
1. 2,5-dioxopentanoate:NADP+ 5-oxidoreductase (rxn00196_c0), EC 1.2.1.3
   H2O + NADP + 2,5-Dioxopentanoate <=> 2 H+ + NADPH + 2-Oxoglutarate  (cytosol)
   Genes: WP_038444075.1

D-glucarate degradation II
1. 2,5-dioxopentanoate:NADP+ 5-oxidoreductase (rxn00196_c0), EC 1.2.1.3
   H2O + NADP + 2,5-Dioxopentanoate <=> 2 H+ + NADPH + 2-Oxoglutarate  (cytosol)
   Genes: WP_038444075.1

D-glucuronate degradation II
1. 2,5-dioxopentanoate:NADP+ 5-oxidoreductase (rxn00196_c0), EC 1.2.1.3
   H2O + NADP + 2,5-Dioxopentanoate <=> 2 H+ + NADPH + 2-Oxoglutarate  (cytosol)
   Genes: WP_038444075.1

L-lyxonate degradation
1. 2,5-dioxopentanoate:NADP+ 5-oxidoreductase (rxn00196_c0), EC 1.2.1.3
   H2O + NADP + 2,5-Dioxopentanoate <=> 2 H+ + NADPH + 2-Oxoglutarate  (cytosol)
   Genes: WP_038444075.1

D-xylose degradation V
1. 2,5-dioxopentanoate:NADP+ 5-oxidoreductase (rxn00196_c0), EC 1.2.1.3
   H2O + NADP + 2,5-Dioxopentanoate <=> 2 H+ + NADPH + 2-Oxoglutarate  (cytosol)
   Genes: WP_038444075.1
2. D-Xylonate hydro-lyase (rxn01753_c0), EC 4.2.1.82
   D-Xylonate => H2O + 2-Dehydro-3-deoxy-D-xylonate  (cytosol)
   Genes: WP_003808620.1

oxalate degradation IV
1. oxalate:oxygen oxidoreductase (rxn00204_c0), EC 1.2.3.4
   2 H+ + O2 + Oxalate => 2 CO2 + H2O2  (cytosol)
   Genes: WP_033500151.1 or WP_038445153.1

UDP-alpha-D-glucuronate biosynthesis (from UDP-glucose)
1. UDP-glucose:NAD+ 6-oxidoreductase (rxn00211_c0), EC 1.1.1.22
   H2O + 2 NAD + UDP-glucose <=> 3 H+ + 2 NADH + UDPglucuronate  (cytosol)
   Genes: WP_038445083.1

teichuronic acid biosynthesis (B. subtilis 168)
1. UDP-glucose:NAD+ 6-oxidoreductase (rxn00211_c0), EC 1.1.1.22
   H2O + 2 NAD + UDP-glucose <=> 3 H+ + 2 NADH + UDPglucuronate  (cytosol)
   Genes: WP_038445083.1
2. UDP-N-acetyl-D-glucosamine 4-epimerase (rxn00295_c0), EC 5.1.3.2
   UDP-N-acetylglucosamine <=> UDP-N-acetyl-D-galactosamine  (cytosol)

glycine degradation (Stickland reaction)
1. ATP:acetate phosphotransferase (rxn00225_c0), EC 2.7.2.1
   ATP + Acetate <=> ADP + Acetylphosphate  (cytosol)
   Genes: WP_038444274.1 or WP_038444394.1
2. ATP:propanoate phosphotransferase (rxn00985_c0), EC 2.7.2.15, 2.7.2.1
   ATP + Propionate <=> ADP + Propionyl phosphate  (cytosol)
   Genes: WP_038444274.1 or WP_038444394.1

CO2 fixation into oxaloacetate (anaplerotic)
1. phosphate:oxaloacetate carboxy-lyase (adding phosphate;phosphoenolpyruvate-forming) (rxn00251_c0), EC 4.1.1.31
   H2O + CO2 + Phosphoenolpyruvate => Phosphate + H+ + Oxaloacetate  (cytosol)
   Genes: WP_003807205.1

glycine biosynthesis III
1. L-Alanine:glyoxylate aminotransferase (rxn00272_c0), EC 2.6.1.44
   Glyoxalate + L-Alanine => Pyruvate + Glycine  (cytosol)
   Genes: WP_173401851.1

adipate biosynthesis
1. Succinate:CoA ligase (ADP-forming) (rxn00285_c0), EC 6.2.1.5
   ATP + CoA + Succinate <=> Phosphate + ADP + Succinyl-CoA  (cytosol)
   Genes: WP_003809275.1 and WP_011743184.1
2. Itaconate:CoA ligase (ADP-forming) (rxn01731_c0), EC 6.2.1.5
   H+ + ATP + CoA + Itaconate <=> Phosphate + ADP + Itaconyl-CoA  (cytosol)
   Genes: WP_003809275.1 and WP_011743184.1

adipate degradation
1. Succinate:CoA ligase (ADP-forming) (rxn00285_c0), EC 6.2.1.5
   ATP + CoA + Succinate <=> Phosphate + ADP + Succinyl-CoA  (cytosol)
   Genes: WP_003809275.1 and WP_011743184.1
2. Itaconate:CoA ligase (ADP-forming) (rxn01731_c0), EC 6.2.1.5
   H+ + ATP + CoA + Itaconate <=> Phosphate + ADP + Itaconyl-CoA  (cytosol)
   Genes: WP_003809275.1 and WP_011743184.1

UDP-N-acetyl-D-galactosamine biosynthesis I
1. UDP-N-acetyl-D-glucosamine 4-epimerase (rxn00295_c0), EC 5.1.3.2
   UDP-N-acetylglucosamine <=> UDP-N-acetyl-D-galactosamine  (cytosol)

ectoine biosynthesis
1. ATP:L-aspartate 4-phosphotransferase (rxn00337_c0), EC 2.7.2.4
   ATP + L-Aspartate <=> ADP + 4-Phospho-L-aspartate  (cytosol)
2. L-Aspartate-4-semialdehyde:NADP+ oxidoreductase (phosphorylating) (rxn01643_c0), EC 1.2.1.11
   Phosphate + NADP + L-Aspartate4-semialdehyde <=> H+ + NADPH + 4-Phospho-L-aspartate  (cytosol)
   Genes: WP_011742678.1

spermidine biosynthesis II
1. ATP:L-aspartate 4-phosphotransferase (rxn00337_c0), EC 2.7.2.4
   ATP + L-Aspartate <=> ADP + 4-Phospho-L-aspartate  (cytosol)
2. L-Aspartate-4-semialdehyde:NADP+ oxidoreductase (phosphorylating) (rxn01643_c0), EC 1.2.1.11
   Phosphate + NADP + L-Aspartate4-semialdehyde <=> H+ + NADPH + 4-Phospho-L-aspartate  (cytosol)
   Genes: WP_011742678.1

PWY-6559-2
1. ATP:L-aspartate 4-phosphotransferase (rxn00337_c0), EC 2.7.2.4
   ATP + L-Aspartate <=> ADP + 4-Phospho-L-aspartate  (cytosol)
2. L-Aspartate-4-semialdehyde:NADP+ oxidoreductase (phosphorylating) (rxn01643_c0), EC 1.2.1.11
   Phosphate + NADP + L-Aspartate4-semialdehyde <=> H+ + NADPH + 4-Phospho-L-aspartate  (cytosol)
   Genes: WP_011742678.1

norspermidine biosynthesis
1. ATP:L-aspartate 4-phosphotransferase (rxn00337_c0), EC 2.7.2.4
   ATP + L-Aspartate <=> ADP + 4-Phospho-L-aspartate  (cytosol)
2. L-Aspartate-4-semialdehyde:NADP+ oxidoreductase (phosphorylating) (rxn01643_c0), EC 1.2.1.11
   Phosphate + NADP + L-Aspartate4-semialdehyde <=> H+ + NADPH + 4-Phospho-L-aspartate  (cytosol)
   Genes: WP_011742678.1

grixazone biosynthesis
1. ATP:L-aspartate 4-phosphotransferase (rxn00337_c0), EC 2.7.2.4
   ATP + L-Aspartate <=> ADP + 4-Phospho-L-aspartate  (cytosol)
2. L-Aspartate-4-semialdehyde:NADP+ oxidoreductase (phosphorylating) (rxn01643_c0), EC 1.2.1.11
   Phosphate + NADP + L-Aspartate4-semialdehyde <=> H+ + NADPH + 4-Phospho-L-aspartate  (cytosol)
   Genes: WP_011742678.1

L-methionine biosynthesis IV
1. ATP:L-aspartate 4-phosphotransferase (rxn00337_c0), EC 2.7.2.4
   ATP + L-Aspartate <=> ADP + 4-Phospho-L-aspartate  (cytosol)
2. L-Aspartate-4-semialdehyde:NADP+ oxidoreductase (phosphorylating) (rxn01643_c0), EC 1.2.1.11
   Phosphate + NADP + L-Aspartate4-semialdehyde <=> H+ + NADPH + 4-Phospho-L-aspartate  (cytosol)
   Genes: WP_011742678.1

platensimycin biosynthesis
1. ATP:L-aspartate 4-phosphotransferase (rxn00337_c0), EC 2.7.2.4
   ATP + L-Aspartate <=> ADP + 4-Phospho-L-aspartate  (cytosol)
2. L-Aspartate-4-semialdehyde:NADP+ oxidoreductase (phosphorylating) (rxn01643_c0), EC 1.2.1.11
   Phosphate + NADP + L-Aspartate4-semialdehyde <=> H+ + NADPH + 4-Phospho-L-aspartate  (cytosol)
   Genes: WP_011742678.1

cremeomycin biosynthesis
1. ATP:L-aspartate 4-phosphotransferase (rxn00337_c0), EC 2.7.2.4
   ATP + L-Aspartate <=> ADP + 4-Phospho-L-aspartate  (cytosol)
2. L-Aspartate-4-semialdehyde:NADP+ oxidoreductase (phosphorylating) (rxn01643_c0), EC 1.2.1.11
   Phosphate + NADP + L-Aspartate4-semialdehyde <=> H+ + NADPH + 4-Phospho-L-aspartate  (cytosol)
   Genes: WP_011742678.1

L-asparagine biosynthesis I
1. L-Aspartate:ammonia ligase (AMP-forming) (rxn00340_c0), EC 6.3.5.4
   ATP + NH3 + L-Aspartate => PPi + 2 H+ + AMP + L-Asparagine  (cytosol)
   Genes: WP_003810704.1
2. L-aspartate:L-glutamine amido-ligase (AMP-forming) (rxn00416_c0), EC 6.3.5.4
   H2O + ATP + L-Glutamine + L-Aspartate => PPi + 2 H+ + AMP + L-Glutamate + L-Asparagine  (cytosol)
   Genes: WP_003810704.1

L-asparagine biosynthesis II
1. L-Aspartate:ammonia ligase (AMP-forming) (rxn00340_c0), EC 6.3.5.4
   ATP + NH3 + L-Aspartate => PPi + 2 H+ + AMP + L-Asparagine  (cytosol)
   Genes: WP_003810704.1

PWY-8402
1. L-Asparagine amidohydrolase (rxn00342_c0), EC 3.5.1.38, 3.5.1.2
   H2O + L-Asparagine => NH3 + L-Aspartate  (cytosol)
   Genes: WP_003810827.1 or WP_038443781.1

beta-alanine biosynthesis III
1. L-aspartate 1-carboxy-lyase (beta-alanine-forming) (rxn00346_c0), EC 4.1.1.15
   H+ + L-Aspartate => CO2 + beta-Alanine  (cytosol)
   Genes: WP_202961500.1

PWY-8419
1. L-Aspartate ammonia-lyase (rxn00347_c0), EC 3.5.1.38, 3.5.1.2
   L-Aspartate => NH3 + Fumarate  (cytosol)
   Genes: WP_003810827.1 or WP_038443781.1

L-homophenylalanine biosynthesis
1. L-Phenylalanine:2-oxoglutarate aminotransferase (rxn00493_c0), EC 2.6.1.1, 2.6.1.57, 2.6.1.27
   2-Oxoglutarate + L-Phenylalanine <=> L-Glutamate + Phenylpyruvate  (cytosol)
   Genes: WP_038443973.1 or WP_173401851.1

pyruvate fermentation to lactate
1. (S)-Lactate:NAD+ oxidoreductase (rxn00499_c0), EC 1.1.1.27
   NAD + L-Lactate <=> H+ + Pyruvate + NADH  (cytosol)
   Genes: WP_003810784.1
2. 3-Mercaptolactate:NAD+ oxidoreductase (rxn02228_c0), EC 1.1.1.27
   NAD + 3-Mercaptolactate <=> H+ + NADH + Mercaptopyruvate  (cytosol)
   Genes: WP_003810784.1

jadomycin biosynthesis
1. Acetyl-CoA:carbon-dioxide ligase (ADP-forming) (rxn00533_c0), EC 6.4.1.2
   ATP + Acetyl-CoA + H2CO3 => Phosphate + H+ + ADP + Malonyl-CoA  (cytosol)
   Genes: WP_038445336.1 or WP_370866488.1

glycine biosynthesis IV
1. L-threonine acetaldehyde-lyase (glycine-forming) (rxn00541_c0), EC 4.1.2.48, 4.1.2.5
   L-Threonine => Acetaldehyde + Glycine  (cytosol)
2. L-Allothreonine acetaldehyde-lyase (rxn04142_c0), EC 4.1.2.48, 4.1.2.5
   L-Allothreonine <=> Acetaldehyde + Glycine  (cytosol)

urea degradation I
1. Urea:carbon-dioxide ligase (ADP-forming) (rxn00560_c0), EC 6.3.4.6
   ATP + H2CO3 + Urea => Phosphate + H+ + ADP + Allophanate  (cytosol)
   Genes: WP_038445336.1
2. Urea carboxylase (rxn12897_c0), EC 6.3.4.6
   H2O + CO2 + ATP + Urea => Phosphate + 2 H+ + ADP + Allophanate  (cytosol)
   Genes: WP_038445336.1

CDP-diacylglycerol biosynthesis I
1. sn-Glycerol-3-phosphate:NAD+ 2-oxidoreductase (rxn00611_c0), EC 1.1.1.94
   H+ + NADH + Glycerone-phosphate => NAD + Glycerol-3-phosphate  (cytosol)
   Genes: WP_038443961.1
2. sn-Glycerol-3-phosphate:NADP+ 2-oxidoreductase (rxn00612_c0), EC 1.1.1.94
   H+ + NADPH + Glycerone-phosphate => NADP + Glycerol-3-phosphate  (cytosol)
   Genes: WP_038443961.1

CDP-diacylglycerol biosynthesis III
1. sn-Glycerol-3-phosphate:NAD+ 2-oxidoreductase (rxn00611_c0), EC 1.1.1.94
   H+ + NADH + Glycerone-phosphate => NAD + Glycerol-3-phosphate  (cytosol)
   Genes: WP_038443961.1
2. sn-Glycerol-3-phosphate:NADP+ 2-oxidoreductase (rxn00612_c0), EC 1.1.1.94
   H+ + NADPH + Glycerone-phosphate => NADP + Glycerol-3-phosphate  (cytosol)
   Genes: WP_038443961.1

CDP-diacylglycerol biosynthesis II
1. sn-Glycerol-3-phosphate:NAD+ 2-oxidoreductase (rxn00611_c0), EC 1.1.1.94
   H+ + NADH + Glycerone-phosphate => NAD + Glycerol-3-phosphate  (cytosol)
   Genes: WP_038443961.1
2. sn-Glycerol-3-phosphate:NADP+ 2-oxidoreductase (rxn00612_c0), EC 1.1.1.94
   H+ + NADPH + Glycerone-phosphate => NADP + Glycerol-3-phosphate  (cytosol)
   Genes: WP_038443961.1

L-cysteine degradation III
1. L-Cysteine:2-oxoglutarate aminotransferase (rxn00647_c0), EC 2.6.1.1, 2.6.1.57, 2.6.1.27
   2-Oxoglutarate + L-Cysteine <=> L-Glutamate + Mercaptopyruvate  (cytosol)
   Genes: WP_038443973.1 or WP_173401851.1

putrescine degradation V
1. 3-aminopropanal:NAD+ oxidoreductase (rxn00653_c0), EC 1.2.1.3
   2 H+ + NADH + beta-Alanine <=> H2O + NAD + 3-Aminopropanal  (cytosol)
   Genes: WP_038444075.1
2. 4-aminobutanal:NAD+ 1-oxidoreductase (rxn01851_c0), EC 1.2.1.3
   H2O + NAD + 4-Aminobutanal => 2 H+ + NADH + GABA  (cytosol)
   Genes: WP_038444075.1

glycine biosynthesis I
1. 5,10-Methylenetetrahydrofolate:glycine hydroxymethyltransferase (rxn00692_c0), EC 2.1.2.1
   H2O + Glycine + 5-10-Methylenetetrahydrofolate <=> L-Serine + Tetrahydrofolate  (cytosol)
   Genes: WP_038444527.1
2. 5,10-methylenetetrahydromethanopterin:glycine hydroxymethyltransferase (rxn15964_c0), EC 2.1.2.1
   L-Serine + H4MPT => H2O + Glycine + 5,10-Methylenetetrahydromethanopterin  (cytosol)
   Genes: WP_038444527.1 Closed in the default model.

pyrimidine nucleobases salvage I
1. UMP:diphosphate phospho-alpha-D-ribosyltransferase (rxn00711_c0), EC 2.4.2.9
   PRPP + Uracil => PPi + H+ + UMP  (cytosol)
   Genes: WP_003807463.1

4-hydroxy-2(1H)-quinolone biosynthesis
1. chorismate pyruvate-lyase (amino-accepting; anthranilate-forming) (rxn00726_c0), EC 4.1.3.27
   NH3 + Chorismate => H2O + H+ + Pyruvate + Anthranilate  (cytosol)
   Genes: WP_038443769.1 and WP_038444434.1
2. Chorismate pyruvate-lyase (amino-accepting) (rxn00727_c0), EC 4.1.3.27
   L-Glutamine + Chorismate => H+ + Pyruvate + L-Glutamate + Anthranilate  (cytosol)
   Genes: WP_038443769.1 and WP_038444434.1

cytidine-5'-diphosphate-glycerol biosynthesis
1. Glycerol:NAD+ oxidoreductase (rxn00763_c0), EC 1.1.1.1
   NAD + Glycerol <=> H+ + NADH + D-Glyceraldehyde  (cytosol)
   Genes: WP_003808254.1 or WP_034984259.1 or WP_038444075.1 or WP_038445184.1 or WP_038445431.1

PRPP biosynthesis
1. ATP:D-ribose-5-phosphate diphosphotransferase (rxn00770_c0), EC 2.7.6.1
   ATP + ribose-5-phosphate => H+ + AMP + PRPP  (cytosol)
   Genes: WP_003810218.1 or WP_038445096.1
2. ATP:D-ribose-5-phosphate diphosphotransferase (rxn15108_c0), EC 2.7.6.1
   ATP + alpha-D-Ribose 5-phosphate => H+ + AMP + PRPP  (cytosol)
   Genes: WP_003810218.1 or WP_038445096.1

RIB5PISOM-RXN-PWY
1. D-ribose-5-phosphate aldose-ketose-isomerase (rxn00777_c0), EC 5.3.1.6
   ribose-5-phosphate <=> D-Ribulose5-phosphate  (cytosol)
   Genes: WP_038444098.1
2. D-ribose-5-phosphate aldose-ketose-isomerase (rxn15114_c0), EC 5.3.1.6
   alpha-D-Ribose 5-phosphate <=> D-Ribulose5-phosphate  (cytosol)
   Genes: WP_038444098.1

purine ribonucleosides degradation
1. D-Ribose 1,5-phosphomutase (rxn00778_c0), EC 5.4.2.2
   Ribose 1-phosphate <=> ribose-5-phosphate  (cytosol)
   Genes: WP_033499400.1
2. D-Ribose 1,5-phosphomutase (rxn15115_c0), EC 5.4.2.2
   Ribose 1-phosphate <=> alpha-D-Ribose 5-phosphate  (cytosol)
   Genes: WP_033499400.1

GAPDHSYNEC-RXN-PWY
1. D-Glyceraldehyde-3-phosphate:NAD+ oxidoreductase(phosphorylating) (rxn00781_c0), EC 1.2.1.12
   Phosphate + NAD + Glyceraldehyde3-phosphate <=> H+ + NADH + 1,3-Bisphospho-D-glycerate  (cytosol)
   Genes: WP_003810708.1
2. D-Glyceraldehyde-3-phosphate:NADP+ oxidoreductase(phosphorylating) (rxn00782_c0), EC 1.2.1.13
   H+ + NADPH + 1,3-Bisphospho-D-glycerate => Phosphate + NADP + Glyceraldehyde3-phosphate  (cytosol)
   Genes: WP_003810708.1

pyrimidine ribonucleosides salvage II
1. Uridine ribohydrolase (rxn00797_c0), EC 3.2.2.3
   H2O + Uridine <=> Uracil + D-Ribose  (cytosol)
   Genes: WP_003810132.1 or WP_033500151.1 or WP_117836906.1
2. Uridine ribohydrolase (rxn15118_c0), EC 3.2.2.3
   H2O + Uridine <=> Uracil + beta-D-Ribofuranose  (cytosol)
   Genes: WP_003810132.1 or WP_033500151.1 or WP_117836906.1

mevalonate pathway II (archaea)
1. Isopentenyl-diphosphate delta3-delta2-isomerase (rxn00830_c0), EC 5.3.3.2
   Isopentenyldiphosphate <=> DMAPP  (cytosol)
2. Isopentenyl phosphate isomerase (rxn13773_c0), EC 5.3.3.2
   Isopentenyl phosphate <=> DMAP  (cytosol)

bisabolene biosynthesis (engineered)
1. Isopentenyl-diphosphate delta3-delta2-isomerase (rxn00830_c0), EC 5.3.3.2
   Isopentenyldiphosphate <=> DMAPP  (cytosol)
2. Isopentenyl phosphate isomerase (rxn13773_c0), EC 5.3.3.2
   Isopentenyl phosphate <=> DMAP  (cytosol)

isoprene biosynthesis II (engineered)
1. Isopentenyl-diphosphate delta3-delta2-isomerase (rxn00830_c0), EC 5.3.3.2
   Isopentenyldiphosphate <=> DMAPP  (cytosol)
2. Isopentenyl phosphate isomerase (rxn13773_c0), EC 5.3.3.2
   Isopentenyl phosphate <=> DMAP  (cytosol)

mevalonate pathway I
1. Isopentenyl-diphosphate delta3-delta2-isomerase (rxn00830_c0), EC 5.3.3.2
   Isopentenyldiphosphate <=> DMAPP  (cytosol)
2. Isopentenyl phosphate isomerase (rxn13773_c0), EC 5.3.3.2
   Isopentenyl phosphate <=> DMAP  (cytosol)

formaldehyde oxidation VII (THF pathway)
1. 5,10-methylenetetrahydrofolate:NADP+ oxidoreductase (rxn00907_c0), EC 1.5.1.5
   NADP + 5-10-Methylenetetrahydrofolate <=> NADPH + 5-10-Methenyltetrahydrofolate  (cytosol)
   Genes: WP_021913626.1
2. 5,10-Methenyltetrahydrofolate 5-hydrolase(decyclizing) (rxn01211_c0), EC 3.5.4.9
   H2O + 5-10-Methenyltetrahydrofolate <=> H+ + 10-Formyltetrahydrofolate  (cytosol)
   Genes: WP_021913626.1

xanthine and xanthosine salvage
1. GMP:diphosphate 5-phospho-alpha-D-ribosyltransferase (rxn00915_c0), EC 2.4.2.22
   PRPP + Guanine => PPi + H+ + GMP  (cytosol)
   Genes: WP_003809278.1
2. XMP:pyrophosphate phosphoribosyltransferase (rxn01544_c0), EC 2.4.2.22
   PRPP + XAN => PPi + H+ + XMP  (cytosol)
   Genes: WP_003809512.1

autoinducer AI-2 biosynthesis I
1. S-(5-deoxy-D-ribos-5-yl)-L-homocysteine homocysteine-lyase (rxn00955_c0), EC 4.4.1.21
   H2O + S-Ribosylhomocysteine <=> Homocysteine + D-Ribose  (cytosol)
   Genes: WP_003808491.1
2. S-ribosylhomocysteine lyase (rxn05958_c0), EC 4.4.1.21
   S-Ribosylhomocysteine <=> Homocysteine + 4-5-dihydroxy-2-3-pentanedione  (cytosol)
   Genes: WP_003808491.1

autoinducer AI-2 biosynthesis II (Vibrio)
1. S-(5-deoxy-D-ribos-5-yl)-L-homocysteine homocysteine-lyase (rxn00955_c0), EC 4.4.1.21
   H2O + S-Ribosylhomocysteine <=> Homocysteine + D-Ribose  (cytosol)
   Genes: WP_003808491.1
2. S-ribosylhomocysteine lyase (rxn05958_c0), EC 4.4.1.21
   S-Ribosylhomocysteine <=> Homocysteine + 4-5-dihydroxy-2-3-pentanedione  (cytosol)
   Genes: WP_003808491.1

CMP-2-keto-3-deoxy-D-glycero-D-galacto-nononate biosynthesis
1. ATP:D-mannose 6-phosphotransferase (rxn00975_c0), EC 2.7.1.1, 2.7.1.2
   ATP + D-Mannose => H+ + ADP + D-mannose-6-phosphate  (cytosol)
   Genes: WP_011743321.1

PWY3O-1743
1. ATP:D-mannose 6-phosphotransferase (rxn00975_c0), EC 2.7.1.1, 2.7.1.2
   ATP + D-Mannose => H+ + ADP + D-mannose-6-phosphate  (cytosol)
   Genes: WP_011743321.1

ARGDEGRAD-PWY2
1. Carbamoyl-phosphate:L-ornithine carbamoyltransferase (rxn01019_c0), EC 2.1.3.3
   Carbamoylphosphate + Ornithine => Phosphate + H+ + Citrulline  (cytosol)
   Genes: WP_011743279.1

L-citrulline degradation
1. Carbamoyl-phosphate:L-ornithine carbamoyltransferase (rxn01019_c0), EC 2.1.3.3
   Carbamoylphosphate + Ornithine => Phosphate + H+ + Citrulline  (cytosol)
   Genes: WP_011743279.1

PWY-8187
1. Carbamoyl-phosphate:L-ornithine carbamoyltransferase (rxn01019_c0), EC 2.1.3.3
   Carbamoylphosphate + Ornithine => Phosphate + H+ + Citrulline  (cytosol)
   Genes: WP_011743279.1

aminopropanol phosphate biosynthesis II
1. L-Threonine:NAD+ oxidoreductase (rxn01068_c0), EC 1.1.1.103
   NAD + L-Threonine => H+ + NADH + L-2-Amino-acetoacetate  (cytosol)
   Genes: WP_003808254.1

L-threonine degradation II
1. L-Threonine:NAD+ oxidoreductase (rxn01068_c0), EC 1.1.1.103
   NAD + L-Threonine => H+ + NADH + L-2-Amino-acetoacetate  (cytosol)
   Genes: WP_003808254.1

UDP-beta-L-arabinose biosynthesis I (from UDP-alpha-D-xylose)
1. UDP-L-arabinose 4-epimerase (rxn01075_c0), EC 5.1.3.5
   UDP-L-arabinose <=> UDP-xylose  (cytosol)
   Genes: WP_033499272.1

methylamine degradation II
1. L-Glutamate:methylamine ligase (ADP-forming) (rxn01159_c0), EC 6.3.4.12
   ATP + L-Glutamate + Methanamine => Phosphate + H+ + ADP + N5-Methyl-L-glutamine  (cytosol)
   Genes: WP_033499741.1

trehalose degradation VI (periplasmic)
1. D-glucose 1-epimerase (rxn01171_c0), EC 5.1.3.3
   D-Glucose <=> beta-D-Glucose  (cytosol)
2. aldose-1-epimerase (rxn08582_c0), EC 5.1.3.3
   beta D-Galactose <=> Galactose  (cytosol)

D-arabitol degradation
1. ATP:D-xylulose 5-phosphotransferase (rxn01199_c0), EC 2.7.1.17
   ATP + D-Lyxulose => H+ + ADP + D-Xylulose5-phosphate  (cytosol)
   Genes: WP_003808341.1

tetrahydrofolate salvage from 5,10-methenyltetrahydrofolate
1. 5,10-Methenyltetrahydrofolate 5-hydrolase(decyclizing) (rxn01211_c0), EC 3.5.4.9
   H2O + 5-10-Methenyltetrahydrofolate <=> H+ + 10-Formyltetrahydrofolate  (cytosol)
   Genes: WP_021913626.1

taurine biosynthesis I
1. 3-Sulfo-L-alanine carboxy-lyase (taurine-forming) (rxn01231_c0), EC 4.1.1.15
   H+ + L-Cysteate => CO2 + Taurine  (cytosol)
   Genes: WP_038444224.1 or WP_202961500.1

pyruvate fermentation to butanoate
1. ATP:butanoate 1-phosphotransferase (rxn01236_c0), EC 2.7.2.7, 2.7.2.1, 2.7.2.15, 2.7.2.14
   ATP + Butyrate <=> ADP + Butanoylphosphate  (cytosol)
2. ATP:branched-chain-fatty-acid 1-phosphotransferase (rxn02812_c0), EC 2.7.2.7, 2.7.2.1, 2.7.2.15, 2.7.2.14
   H+ + ATP + Isobutyrate <=> ADP + 2-Methylpropionyl phosphate  (cytosol)

4-aminobenzoate biosynthesis
1. chorismate:L-glutamine aminotransferase (rxn01257_c0), EC 2.6.1.85
   L-Glutamine + Chorismate <=> L-Glutamate + ADC  (cytosol)
   Genes: WP_038444434.1
2. 4-amino-4-deoxychorismate pyruvate-lyase (rxn03841_c0), EC 4.1.3.38
   ADC => H+ + Pyruvate + ABEE  (cytosol)
   Genes: WP_003807342.1

chloramphenicol biosynthesis
1. chorismate:L-glutamine aminotransferase (rxn01257_c0), EC 2.6.1.85
   L-Glutamine + Chorismate <=> L-Glutamate + ADC  (cytosol)
   Genes: WP_038444434.1

L-tyrosine biosynthesis II
1. L-arogenate:2-oxoglutarate aminotransferase (rxn01270_c0), EC 2.6.1.1, 2.6.1.57, 2.6.1.27
   Oxaloacetate + Pretyrosine <=> L-Aspartate + Prephenate  (cytosol)
   Genes: WP_038443973.1 or WP_173401851.1
2. L-arogenate:2-oxoglutarate aminotransferase (rxn05036_c0), EC 2.6.1.79
   2-Oxoglutarate + Pretyrosine <=> L-Glutamate + Prephenate  (cytosol)
   Genes: WP_173401851.1

L-phenylalanine biosynthesis II
1. L-arogenate:2-oxoglutarate aminotransferase (rxn01270_c0), EC 2.6.1.1, 2.6.1.57, 2.6.1.27
   Oxaloacetate + Pretyrosine <=> L-Aspartate + Prephenate  (cytosol)
   Genes: WP_038443973.1 or WP_173401851.1
2. L-arogenate:2-oxoglutarate aminotransferase (rxn05036_c0), EC 2.6.1.79
   2-Oxoglutarate + Pretyrosine <=> L-Glutamate + Prephenate  (cytosol)
   Genes: WP_173401851.1